Valine, leucine and isoleucine biosynthesis in Campylobacter coli
Subsystem of KBase model GCF_001483845.1, a genome-scale metabolic model of Campylobacter coli. It holds 8 reactions and 6 genes.
The model file names no subsystems; reactions are grouped by the subsystem or pathway that their identifiers have in BiGG, VMH, KEGG or MetaCyc, so a group may be only a fragment of its pathway.

- H2O + Acetyl-CoA + 3-Methyl-2-oxobutanoate → CoA + H+ + 2-Isopropylmalate in the cytosol. acetyl-CoA:3-methyl-2-oxobutanoate C-acetyltransferase (thioester-hydrolysing, carboxymethyl-forming) (EC 2.3.3.13, 4.1.3.12), encoded by ATE51_RS10820.
- 2-Isopropylmalate ⇌ H2O + 2-Isopropylmaleate in the cytosol. 2-Isopropylmalate hydro-lyase (EC 4.2.1.33), encoded by ATE51_RS10805 or ATE51_RS10810 or (ATE51_RS10810 and ATE51_RS10805).
- 3-Isopropylmalate ⇌ H2O + 2-Isopropylmaleate in the cytosol. 3-Isopropylmalate hydro-lyase (EC 4.2.1.33), encoded by ATE51_RS10805 or ATE51_RS10810 or (ATE51_RS10810 and ATE51_RS10805).
- 2-Aceto-2-hydroxybutanoate ⇌ (R)-3-Hydroxy-3-methyl-2-oxopentanoate in the cytosol. (S)-2-Aceto-2-hydroxybutanoate:NADP+ oxidoreductase (isomerizing) (EC 1.1.1.86, 5.4.99.3), encoded by ATE51_RS05795.
- NADP + 2,3-Dihydroxy-3-methylvalerate ⇌ NADPH + H+ + (R)-3-Hydroxy-3-methyl-2-oxopentanoate in the cytosol. (R)-2,3-Dihydroxy-3-methylpentanoate:NADP+ oxidoreductase (isomerizing) (EC 1.1.1.86), encoded by ATE51_RS05795.
- NAD + 3-Isopropylmalate ⇌ NADH + H+ + 2-isopropyl-3-oxosuccinate in the cytosol. 3-Isopropylmalate:NAD+ oxidoreductase (EC 1.1.1.85), encoded by ATE51_RS10815.
- 2,3-Dihydroxy-3-methylvalerate → H2O + 3MOP in the cytosol. (R)-2,3-Dihydroxy-3-methylpentanoate hydro-lyase (EC 4.2.1.9), encoded by ATE51_RS00075.
- NADP + 2,3-Dihydroxy-isovalerate ⇌ NADPH + H+ + 2-Oxo-3-hydroxyisovalerate in the cytosol. (R)-2,3-Dihydroxy-3-methylbutanoate:NADP+ oxidoreductase (isomerizing) (EC 1.1.1.86), encoded by ATE51_RS05795.

Genes: ATE51_RS10820, ATE51_RS05795, ATE51_RS10805, ATE51_RS10810, ATE51_RS10815, ATE51_RS00075